One subsystem of R_gnavus (DriesClose/Validation-PaRMMoSaHN), a genome-scale metabolic model of an organism or community that the file does not name: 10 reactions and 3 genes.

- ATP + L-Glutamate + 10-Formyltetrahydrofolate → Phosphate + H+ + ADP + 10-Formyl-THF-L-glutamate in the cytosol. 10-Formyltetrahydrofolate:L-glutamate ligase (ADP-forming) (EC 6.3.2.12), encoded by BPNJPA_12205.
- ABEE + 6-hydroxymethyl dihydropterin → H2O + Dihydropteroate in the cytosol. 2-amino-4-hydroxy-6-hydroxymethyl-7,8-dihydropteridine:4-aminobenzoate 2-amino-4-hydroxydihydropteridine-6-methenyltransferase (EC 2.5.1.15), no gene assigned.
- ATP + L-Glutamate + Dihydropteroate → Phosphate + H+ + ADP + Dihydrofolate in the cytosol. 7,8-dihydropteroate:L-glutamate ligase (ADP-forming) (EC 6.3.2.12), encoded by BPNJPA_12205.
- NAD + Tetrahydrofolate ⇌ H+ + NADH + Dihydrofolate in the cytosol. 5,6,7,8-Tetrahydrofolate:NAD+ oxidoreductase (EC 1.5.1.3, 1.5.1.4), encoded by BPNJPA_03060 or BPNJPA_06420.
- NADP + Tetrahydrofolate ⇌ H+ + NADPH + Dihydrofolate in the cytosol. 5,6,7,8-Tetrahydrofolate:NADP+ oxidoreductase (EC 1.5.1.3, 1.5.1.4), encoded by BPNJPA_03060 or BPNJPA_06420.
- NAD + Dihydrofolate ⇌ H+ + NADH + Folate in the cytosol. Dihydrofolate:NAD+ oxidoreductase (EC 1.5.1.3, 1.5.1.4), encoded by BPNJPA_03060 or BPNJPA_06420.
- H+ + NADPH + Folate → NADP + Dihydrofolate in the cytosol. Dihydrofolate:NADP+ oxidoreductase (EC 1.5.1.3, 1.5.1.4), encoded by BPNJPA_03060 or BPNJPA_06420.
- 2 H+ + 2 NADPH + Folate → 2 NADP + Tetrahydrofolate in the cytosol. 5,6,7,8-tetrahydrofolate:NADP+ oxidoreductase (EC 1.5.1.3, 1.5.1.4), encoded by BPNJPA_03060 or BPNJPA_06420.
- 2 H+ + 2 NADH + Folate → 2 NAD + Tetrahydrofolate in the cytosol. 5,6,7,8-Tetrahydrofolate:NAD+ oxidoreductase (EC 1.5.1.3, 1.5.1.4), encoded by BPNJPA_03060 or BPNJPA_06420.
- ABEE + 2-Amino-4-hydroxy-6-hydroxymethyl-7-8-dihydropteridinediphosphate → PPi + H+ + Dihydropteroate in the cytosol. 2-amino-4-hydroxy-6-hydroxymethyl-7,8-dihydropteridine-diphosphate:4-aminobenzoate 2-amino-4-hydroxydihydropteridine-6-methenyltransferase (EC 2.5.1.15), no gene assigned.

Subsystem: tetrahydrofolate biosynthesis